# Oxidative phosphorylation - Hydrogenophaga sp. YM1
KEGG pathway hyy00190
Organism: Hydrogenophaga sp. YM1 (Prokaryotes > Bacteria > Betaproteobacteria > Hydrogenophaga)
The steps and any description are KEGG's general ones. This genome's genes are matched to them by orthology.
Class: Metabolism > Energy metabolism

[Genes]
JNX00_15165: NADH-quinone oxidoreductase subunit
JNX00_15160: NADH-quinone oxidoreductase subunit
JNX00_15155: NADH-quinone oxidoreductase subunit

[Modules complete in this genome]
Cytochrome c oxidase, cbb3-type (M00156)
NADH:quinone oxidoreductase, prokaryotes (M00144)
Succinate dehydrogenase, prokaryotes (M00149)
Cytochrome bc1 complex respiratory unit (M00151)
Cytochrome c oxidase, prokaryotes (M00155)
F-type ATPase, prokaryotes and chloroplasts (M00157)
